One carbon pool by folate in Firmicutes bacterium CAG:194 (metagenomic species pangenome msp_0168)
Subsystem of Gut microbiome atlas model msp_0168, a genome-scale metabolic model of Firmicutes bacterium CAG:194 (metagenomic species pangenome msp_0168). It holds 16 reactions.
The model file names no subsystems; reactions are grouped by the subsystem or pathway that their identifiers have in BiGG, VMH, KEGG or MetaCyc, so a group may be only a fragment of its pathway.

1. 5,6,7,8-Tetrahydrofolate:NAD+ oxidoreductase (rxn00684), EC 1.5.1.3
   NADH + H+ + Dihydrofolate → NAD + Tetrahydrofolate  (cytosol)

2. Formate:tetrahydrofolate ligase (ADP-forming) (rxn00690), EC 3.5.4.9, 6.3.4.3
   ATP + Formate + Tetrahydrofolate → ADP + Phosphate + 10-Formyltetrahydrofolate  (cytosol)

3. 5,10-Methenyltetrahydrofolate 5-hydrolase(decyclizing) (rxn01211), EC 3.5.4.9, 6.3.4.3
   H2O + 5-10-Methenyltetrahydrofolate ⇌ H+ + 10-Formyltetrahydrofolate  (cytosol)

4. 10-Formyltetrahydrofolate:L-methionyl-tRNA N-formyltransferase (rxn06538), EC 2.1.2.9
   10-Formyltetrahydrofolate + L-Methionyl-tRNA → H+ + Tetrahydrofolate + N-Formylmethionyl-tRNA  (cytosol)

5. dihydrofolate reductase (rxn12649), EC 1.5.1.3
   2 NADP + Tetrahydrofolate → 2 NADPH + 2 H+ + Folate  (cytosol)

6. 5,6,7,8-Tetrahydrofolate:NAD+ oxidoreductase (rxn14120), EC 1.5.1.3
   2 NAD + Tetrahydrofolate ⇌ 2 NADH + 2 H+ + Folate  (cytosol)

7. 5,6,7,8-Tetrahydrofolate:NADP+ oxidoreductase (rxn00686), EC 1.5.1.3
   NADPH + H+ + Dihydrofolate → NADP + Tetrahydrofolate  (cytosol)

8. 5,10-methylenetetrahydrofolate:NADP+ oxidoreductase (rxn00907), EC 1.5.1.5
   NADP + 5-10-Methylenetetrahydrofolate ⇌ NADPH + 5-10-Methenyltetrahydrofolate  (cytosol)

9. S-Aminomethyldihydrolipoylprotein:(6S)-tetrahydrofolate (rxn01652), EC 2.1.2.10
   H2O + 5-10-Methenyltetrahydrofolate ⇌ H+ + 5-Formyltetrahydrofolate  (cytosol)

10. 5-Formyltetrahydrofolate cyclo-ligase (ADP-forming) (rxn01653), EC 6.3.3.2
   ATP + 5-Formyltetrahydrofolate → ADP + Phosphate + 5-10-Methenyltetrahydrofolate  (cytosol)

11. rxn03005, EC 2.1.2.2
   H2O + 5-10-Methenyltetrahydrofolate + GAR → 2 H+ + Tetrahydrofolate + N-Formyl-GAR  (cytosol)

12. 5-Formyltetrahydrofolate:L-glutamate N-formiminotransferase (rxn02283), EC 2.1.2.5
   L-Glutamate + 5-Formyltetrahydrofolate → H+ + Tetrahydrofolate + N-Formyl-L-glutamate  (cytosol)

13. 5-methyltetrahydrofolate:NADP+ oxidoreductase (rxn00910), EC 1.5.1.20, 1.7.99.5
   NADPH + H+ + 5-10-Methylenetetrahydrofolate → NADP + 5-Methyltetrahydrofolate  (cytosol)

14. Dihydrofolate:NAD+ oxidoreductase (rxn01601), EC 1.5.1.3
   NAD + Dihydrofolate → NADH + H+ + Folate  (cytosol)

15. Dihydrofolate:NADP+ oxidoreductase (rxn01602), EC 1.5.1.3
   NADP + Dihydrofolate → NADPH + H+ + Folate  (cytosol)

16. 5-methyltetrahydrofolate:NAD+ oxidoreductase (rxn04954), EC 1.5.1.20
   NADH + H+ + 5-10-Methylenetetrahydrofolate → NAD + 5-Methyltetrahydrofolate  (cytosol)